A KEGG organism pathway
Organism: Porphyromonas gingivalis W83 (Prokaryotes > Bacteria > Bacteroidota > Porphyromonas)
The steps and any description are KEGG's general ones. This genome's genes are matched to them by orthology.

[Reactions]
- Cys-Gly => Glycine + L-Cysteine. Cys-Gly + H2O <=> L-Cysteine + Glycine (R00899, EC 3.4.13.-). Catalysed by dipeptidase D: pepD-1 (PG_0137), pepD-2 (PG_0537).
- R-S-Cysteinylglycine => S-Substituted L-cysteine + Glycine. R-S-Cysteinylglycine + H2O <=> S-Substituted L-cysteine + Glycine (R04951, EC 3.4.13.-). Catalysed by dipeptidase D: pepD-1, pepD-2.

Name of this pathway: Glutathione metabolism - Porphyromonas gingivalis W83
KEGG pathway pgi00480
Class: Metabolism > Metabolism of other amino acids
